Phenylalanine, tyrosine and tryptophan biosynthesis in Serratia liquefaciens
Subsystem of Serratia_liquefaciens_S45_bc45_testmultiplegenomes (TheMEMOLab/SalmonMicrobialGenomeAtlas_SMGA), a genome-scale metabolic model of Serratia liquefaciens. It holds 22 reactions and 22 genes.
The model file names no subsystems; reactions are grouped by the subsystem or pathway that their identifiers have in BiGG, VMH, KEGG or MetaCyc, so a group may be only a fragment of its pathway.

1. L arogenate hydro lyase decarboxylating L phenylalanine forming (R_rxn00490), EC 4.2.1.51, 4.2.1.91
   H+ + L-Arogenate => H2O + CO2 + L-Phenylalanine  (cytosol)
   Genes: Serratia_liquefaciens_S45_bc45__testmultiplegenomes.RAST.CDS.2410

2. L arogenate NAD plus oxidoreductase (R_rxn00525), EC 1.3.1.43, 1.3.1.79
   NAD+ + L-Arogenate => CO2 + NADH + L-Tyrosine  (cytosol)
   Genes: Serratia_liquefaciens_S45_bc45__testmultiplegenomes.RAST.CDS.1042

3. Phosphoenolpyruvate D erythrose 4 phosphate C 1 carboxyvinyltransferase phosphate hydrolysing 2 carboxy 2 oxoethyl forming (R_rxn01332), EC 2.5.1.54, 4.1.2.15
   H2O + Phosphoenolpyruvate + D-Erythrose 4-phosphate => Phosphate + 2-Dehydro-3-deoxy-D-arabino-heptonate 7-phosphate  (cytosol)
   Genes: Serratia_liquefaciens_S45_bc45__testmultiplegenomes.RAST.CDS.553 or Serratia_liquefaciens_S45_bc45__testmultiplegenomes.RAST.CDS.4931 or Serratia_liquefaciens_S45_bc45__testmultiplegenomes.RAST.CDS.1043

4. 2 Dehydro 3 deoxy D arabino heptonate 7 phosphate phosphate lyase cyclyzing (R_rxn02212), EC 4.2.3.4
   2-Dehydro-3-deoxy-D-arabino-heptonate 7-phosphate => Phosphate + 3-Dehydroquinate  (cytosol)
   Genes: Serratia_liquefaciens_S45_bc45__testmultiplegenomes.RAST.CDS.2250

5. 3 Dehydroquinate hydro lyase (R_rxn02213), EC 4.2.1.10
   3-Dehydroquinate => H2O + 3-Dehydroshikimate  (cytosol)
   Genes: Serratia_liquefaciens_S45_bc45__testmultiplegenomes.RAST.CDS.2440

6. Shikimate NADP plus 3 oxidoreductase (R_rxn01740), EC 1.1.1.25, 1.1.1.282
   NADP+ + Shikimate <=> H+ + NADPH + 3-Dehydroshikimate  (cytosol)
   Genes: Serratia_liquefaciens_S45_bc45__testmultiplegenomes.RAST.CDS.2349 or Serratia_liquefaciens_S45_bc45__testmultiplegenomes.RAST.CDS.2707

7. Shikimate pyrroloquinoline quinone 3 oxidoreductase (R_rxn01742), EC 1.1.5.8, 1.1.99.25
   Pyrroloquinoline-quinone + Shikimate <=> Reduced pyrroloquinoline-quinone + 3-Dehydroshikimate  (cytosol)
   Genes: Serratia_liquefaciens_S45_bc45__testmultiplegenomes.RAST.CDS.4661

8. Quinate pyrroloquinoline quinone 3 oxidoreductase (R_rxn01364), EC 1.1.5.8, 1.1.99.25
   Pyrroloquinoline-quinone + quint => 3-Dehydroquinate + Reduced pyrroloquinoline-quinone  (cytosol)
   Genes: Serratia_liquefaciens_S45_bc45__testmultiplegenomes.RAST.CDS.4661

9. ATP shikimate 3 phosphotransferase (R_rxn01739), EC 2.7.1.71
   ATP + Shikimate => H+ + ADP + Shikimate 5-phosphate  (cytosol)
   Genes: Serratia_liquefaciens_S45_bc45__testmultiplegenomes.RAST.CDS.895 or Serratia_liquefaciens_S45_bc45__testmultiplegenomes.RAST.CDS.2249

10. Phosphoenolpyruvate 3 phosphoshikimate 5 O 1 carboxyvinyl transferase (R_rxn02476), EC 2.5.1.19
   Phosphoenolpyruvate + Shikimate 5-phosphate <=> Phosphate + 5-O-(1-Carboxyvinyl)-3-phosphoshikimate  (cytosol)
   Genes: Serratia_liquefaciens_S45_bc45__testmultiplegenomes.RAST.CDS.1042 or Serratia_liquefaciens_S45_bc45__testmultiplegenomes.RAST.CDS.70

11. 5 O 1 Carboxyvinyl 3 phosphoshikimate phosphate lyase chorismate forming (R_rxn01255), EC 4.2.3.5
   5-O-(1-Carboxyvinyl)-3-phosphoshikimate => Phosphate + Chorismate  (cytosol)
   Genes: Serratia_liquefaciens_S45_bc45__testmultiplegenomes.RAST.CDS.3487

12. chorismate pyruvate lyase amino accepting anthranilate forming (R_rxn00726), EC 4.1.3.27
   Ammonium + Chorismate => H2O + H+ + Pyruvate + Anthranilate  (cytosol)
   Genes: Serratia_liquefaciens_S45_bc45__testmultiplegenomes.RAST.CDS.4355 and Serratia_liquefaciens_S45_bc45__testmultiplegenomes.RAST.CDS.4354

13. N 5 Phospho D ribosylanthranilate pyrophosphate phosphoribosyl transferase (R_rxn00791), EC 2.4.2.18
   5-Phospho-alpha-D-ribose 1-diphosphate + Anthranilate => H+ + Diphosphate + N-(5-Phospho-D-ribosyl)anthranilate  (cytosol)
   Genes: Serratia_liquefaciens_S45_bc45__testmultiplegenomes.RAST.CDS.4353

14. N 5 Phospho beta D ribosylanthranilate ketol isomerase (R_rxn02508), EC 5.3.1.24
   N-(5-Phospho-D-ribosyl)anthranilate <=> 1-(2-Carboxyphenylamino)-1-deoxy-D-ribulose 5-phosphate  (cytosol)
   Genes: Serratia_liquefaciens_S45_bc45__testmultiplegenomes.RAST.CDS.4352

15. 1 2 Carboxyphenylamino 1 deoxy D ribulose 5 phosphate carboxy lyasecyclizing (R_rxn02507), EC 4.1.1.48
   H+ + 1-(2-Carboxyphenylamino)-1-deoxy-D-ribulose 5-phosphate => H2O + CO2 + C'-(3-Indolyl)-glycerol 3-phosphate  (cytosol)
   Genes: Serratia_liquefaciens_S45_bc45__testmultiplegenomes.RAST.CDS.4352

16. 1S 2R 1 C indol 3 ylglycerol 3 phosphate D glyceraldehyde 3 phosphate lyase (R_rxn01682), EC 4.1.2.8, 4.2.1.20
   C'-(3-Indolyl)-glycerol 3-phosphate <=> Indole + Glyceraldehyde 3-phosphate  (cytosol)
   Genes: Serratia_liquefaciens_S45_bc45__testmultiplegenomes.RAST.CDS.4350 and Serratia_liquefaciens_S45_bc45__testmultiplegenomes.RAST.CDS.4351

17. L serine hydro lyase adding indole L tryptophan forming (R_rxn00474), EC 4.2.1.122, 4.2.1.20
   L-Serine + Indole => H2O + L-Tryptophan  (cytosol)
   Genes: Serratia_liquefaciens_S45_bc45__testmultiplegenomes.RAST.CDS.4351 and Serratia_liquefaciens_S45_bc45__testmultiplegenomes.RAST.CDS.4350

18. Chorismate pyruvate lyase amino accepting (R_rxn00727), EC 4.1.3.27
   L-Glutamine + Chorismate => H+ + Pyruvate + L-Glutamate + Anthranilate  (cytosol)
   Genes: Serratia_liquefaciens_S45_bc45__testmultiplegenomes.RAST.CDS.4355 and Serratia_liquefaciens_S45_bc45__testmultiplegenomes.RAST.CDS.4354

19. Chorismate pyruvatemutase (R_rxn01256), EC 5.4.99.5
   Chorismate => Prephenate  (cytosol)
   Genes: (Serratia_liquefaciens_S45_bc45__testmultiplegenomes.RAST.CDS.1041 or Serratia_liquefaciens_S45_bc45__testmultiplegenomes.RAST.CDS.1042) or (Serratia_liquefaciens_S45_bc45__testmultiplegenomes.RAST.CDS.2410 or Serratia_liquefaciens_S45_bc45__testmultiplegenomes.RAST.CDS.1041) or Serratia_liquefaciens_S45_bc45__testmultiplegenomes.RAST.CDS.5044

20. prephenate hydro lyase decarboxylating phenylpyruvate forming (R_rxn01000), EC 4.2.1.51, 4.2.1.91
   H+ + Prephenate => H2O + CO2 + Phenylpyruvate  (cytosol)
   Genes: (Serratia_liquefaciens_S45_bc45__testmultiplegenomes.RAST.CDS.1042 or Serratia_liquefaciens_S45_bc45__testmultiplegenomes.RAST.CDS.1041) or (Serratia_liquefaciens_S45_bc45__testmultiplegenomes.RAST.CDS.1041 or Serratia_liquefaciens_S45_bc45__testmultiplegenomes.RAST.CDS.2410)

21. Prephenate NAD plus oxidoreductasedecarboxylating (R_rxn01268), EC 1.3.1.12
   NAD+ + Prephenate => CO2 + NADH + 3-(4-Hydroxyphenyl)pyruvate  (cytosol)
   Genes: Serratia_liquefaciens_S45_bc45__testmultiplegenomes.RAST.CDS.1042 or Serratia_liquefaciens_S45_bc45__testmultiplegenomes.RAST.CDS.70

22. Prephenate NADP plus oxidoreductasedecarboxylating (R_rxn01269), EC 1.3.1.13
   NADP+ + Prephenate => CO2 + NADPH + 3-(4-Hydroxyphenyl)pyruvate  (cytosol)
   Genes: Serratia_liquefaciens_S45_bc45__testmultiplegenomes.RAST.CDS.1042